A KEGG organism pathway
Organism: Cavia porcellus (domestic guinea pig) (Eukaryotes > Animals > Mammals > Rodents) (part 2 of 3)
Projected from a reference pathway through KEGG orthologs, so not all of it need apply to this organism.

Further reactions
* Pyruvate <=> Acetyl-CoA. Pyruvate + CoA + NAD+ <=> Acetyl-CoA + CO2 + NADH + H+ (R00209, EC 1.2.1.104). Catalysed by pyruvate dehydrogenase E1 component subunit alpha: Pdha2 (100721619), Pdha1 (100735725); pyruvate dehydrogenase E1 component subunit beta: Pdhb (100733476); dihydrolipoyl dehydrogenase: Dld; pyruvate dehydrogenase E2 component (dihydrolipoyllysine-residue acetyltransferase): Dlat (100735563).
* Oxaloacetate <=> Phosphoenolpyruvate. GTP + Oxaloacetate <=> GDP + Phosphoenolpyruvate + CO2 (R00431, EC 4.1.1.32). Catalysed by phosphoenolpyruvate carboxykinase (GTP): Pck2 (100715252), Pck1 (100724258).
* Oxaloacetate <=> Phosphoenolpyruvate. ITP + Oxaloacetate <=> IDP + Phosphoenolpyruvate + CO2 (R00726, EC 4.1.1.32). Catalysed by phosphoenolpyruvate carboxykinase (GTP): Pck2, Pck1.
* Sinapyl alcohol <=> Syringyl lignin (R03919, EC 1.11.1.7). Catalysed by peroxiredoxin 6: Prdx6 (100731397).
* 3,4-Dihydroxy-L-phenylalanine <=> Dopamine. 3,4-Dihydroxy-L-phenylalanine <=> Dopamine + CO2 (R02080, EC 4.1.1.28). Catalysed by aromatic-L-amino-acid/L-tryptophan decarboxylase: Ddc.
* Dopamine <=> 3,4-Dihydroxyphenylacetaldehyde. Dopamine + H2O + Oxygen <=> 3,4-Dihydroxyphenylacetaldehyde + Ammonia + Hydrogen peroxide (R04300, EC 1.4.3.21, 1.4.3.4). Catalysed by monoamine oxidase: Maob (100135573), Maoa (100714848), 100733580; primary-amine oxidase: 100720137, 100721976.
* L-Tyrosine <=> 3-(4-Hydroxyphenyl)pyruvate. L-Tyrosine + H2O + Oxygen <=> 3-(4-Hydroxyphenyl)pyruvate + Ammonia + Hydrogen peroxide (R00729, EC 1.4.3.2). Catalysed by L-amino-acid oxidase: Il4i1 (100722053), 100735244.
* L-Tyrosine <=> 3,4-Dihydroxy-L-phenylalanine. L-Tyrosine + Oxygen <=> 3,4-Dihydroxy-L-phenylalanine + H2O (R00731, EC 1.14.18.1). Catalysed by tyrosinase: Tyr (100713552).
* L-Tyrosine <=> 3-(4-Hydroxyphenyl)pyruvate. L-Tyrosine + 2-Oxoglutarate <=> 3-(4-Hydroxyphenyl)pyruvate + L-Glutamate (R00734, EC 2.6.1.1, 2.6.1.5). Catalysed by tyrosine aminotransferase: Tat; aspartate aminotransferase, cytoplasmic: Got1, Got1l1; aspartate aminotransferase, mitochondrial: Got2.
* L-Tyrosine <=> Tyramine. L-Tyrosine <=> Tyramine + CO2 (R00736, EC 4.1.1.28). Catalysed by aromatic-L-amino-acid/L-tryptophan decarboxylase: Ddc.
* Tyramine <=> Dopamine. Tyramine + Oxygen + NADH + H+ <=> Dopamine + NAD+ + H2O (R02383, EC 1.14.18.1). Catalysed by tyrosinase: Tyr.
* L-Tyrosine <=> 3,4-Dihydroxy-L-phenylalanine. L-Tyrosine + Tetrahydrobiopterin + Oxygen <=> 3,4-Dihydroxy-L-phenylalanine + 4a-Hydroxytetrahydrobiopterin (R07212, EC 1.14.16.2). Catalysed by tyrosine 3-monooxygenase: Th (100734150).
* Coniferyl alcohol <=> Guaiacyl lignin (R02596, EC 1.11.1.7). Catalysed by peroxiredoxin 6: Prdx6.
* 4-Coumaryl alcohol <=> p-Hydroxyphenyl lignin (R04007, EC 1.11.1.7). Catalysed by peroxiredoxin 6: Prdx6.
* Dimethylallyl diphosphate <=> tRNA containing 6-isopentenyladenosine. Dimethylallyl diphosphate + tRNA adenine <=> Diphosphate + tRNA containing 6-isopentenyladenosine (R01122, EC 2.5.1.75). Catalysed by tRNA dimethylallyltransferase: Trit1 (100719001).
* Menaquinone <=> Menaquinol. Menaquinone + H+ + NADH <=> Menaquinol + NAD+ (R02964, EC 1.6.5.2). Catalysed by NAD(P)H dehydrogenase (quinone): Nqo1 (100135582).
* Menaquinol <=> 2,3-Epoxymenaquinone. 2,3-Epoxymenaquinone + Gla protein + H2O <=> Menaquinol + Gla protein precursor + CO2 + Oxygen (R09991, EC 4.1.1.90). Catalysed by vitamin K-dependent gamma-carboxylase: Ggcx (100730272).
* Menaquinone <=> 2,3-Epoxymenaquinone. 2,3-Epoxymenaquinone + Dithiothreitol <=> Menaquinone + Oxidized dithiothreitol + H2O (R09992, EC 1.17.4.4). Catalysed by vitamin-K-epoxide reductase (warfarin-sensitive): Vkorc1 (100717597), Vkorc1l1 (100720684).
* Phylloquinol <=> Phylloquinone. Phylloquinone + NADH + H+ <=> Phylloquinol + NAD+ (R03816, EC 1.6.5.2). Catalysed by NAD(P)H dehydrogenase (quinone): Nqo1.
* Phylloquinone <=> Vitamin K1 epoxide. Phylloquinone + Oxidized dithiothreitol + H2O <=> Vitamin K1 epoxide + Dithiothreitol (R03511, EC 1.17.4.4). Catalysed by vitamin-K-epoxide reductase (warfarin-sensitive): Vkorc1, Vkorc1l1.
* Phylloquinol <=> Vitamin K1 epoxide. Gla protein + Vitamin K1 epoxide + H2O <=> Gla protein precursor + Phylloquinol + CO2 + Oxygen (R05144, EC 4.1.1.90). Catalysed by vitamin K-dependent gamma-carboxylase: Ggcx.
* L-Histidine <=> Histamine. L-Histidine <=> Histamine + CO2 (R01167, EC 4.1.1.22). Catalysed by histidine decarboxylase: Hdc (100719978).
* 2-Oxoglutarate <=> Succinyl-CoA. 2-Oxoglutarate + CoA + NAD+ <=> Succinyl-CoA + CO2 + NADH + H+ (R08549, EC 1.2.1.105). Catalysed by 2-oxoglutarate dehydrogenase E1 component: Ogdhl (100720599), Ogdh (100724083); dihydrolipoyl dehydrogenase: Dld; 2-oxoglutarate dehydrogenase E2 component (dihydrolipoamide succinyltransferase): Dlst (100734170).
* L-Glutamate <=> L-Glutamyl 5-phosphate. ATP + L-Glutamate <=> ADP + L-Glutamyl 5-phosphate (R00239, EC 2.7.2.11). Catalysed by delta-1-pyrroline-5-carboxylate synthetase: Aldh18a1 (100716882).
* L-Glutamate <=> N-Acetyl-L-glutamate. Acetyl-CoA + L-Glutamate <=> CoA + N-Acetyl-L-glutamate (R00259, EC 2.3.1.1). Catalysed by N-acetylglutamate synthase: Nags (100729618).
* Uroporphyrinogen I <=> Coproporphyrinogen I. Uroporphyrinogen I <=> Coproporphyrinogen I + 4 CO2 (R04972, EC 4.1.1.37). Catalysed by uroporphyrinogen decarboxylase: Urod.
* Coproporphyrinogen III <=> Coproporphyrin III. Coproporphyrinogen III + 3 Oxygen <=> Coproporphyrin III + 3 Hydrogen peroxide (R04178, EC 1.3.3.15). Catalysed by protoporphyrinogen/coproporphyrinogen III oxidase: Ppox.
* Heme <=> Biliverdin. Heme + 3 [Reduced NADPH---hemoprotein reductase] + 3 Oxygen <=> Biliverdin + CO + Fe2+ + 3 [Oxidized NADPH---hemoprotein reductase] + 3 H2O (R00311, EC 1.14.14.18). Catalysed by heme oxygenase 1: Hmox1 (100715748); heme oxygenase 2: Hmox2 (100719916).
* Heme <=> Heme O. Heme + H2O + trans,trans-Farnesyl diphosphate <=> Heme O + Diphosphate (R07411, EC 2.5.1.141). Catalysed by heme o synthase: 100732273.
* Heme O <=> Heme A. Heme O + H2O + 2 Acceptor <=> Heme A + 2 Reduced acceptor (R07412, EC 1.17.99.9). Catalysed by heme a synthase: Cox15 (100725081).
* 3-Phospho-D-glycerate <=> 3-Phospho-D-glyceroyl phosphate. ATP + 3-Phospho-D-glycerate <=> ADP + 3-Phospho-D-glyceroyl phosphate (R01512, EC 2.7.2.3). Catalysed by phosphoglycerate kinase: Pgk1 (100722820), Pgk2 (100728446).
* 3-Phospho-D-glycerate <=> 3-Phosphonooxypyruvate. 3-Phospho-D-glycerate + NAD+ <=> 3-Phosphonooxypyruvate + NADH + H+ (R01513, EC 1.1.1.95). Catalysed by D-3-phosphoglycerate dehydrogenase / 2-oxoglutarate reductase: Phgdh (100726801).
* L-Serine <=> Pyruvate. L-Serine <=> Pyruvate + Ammonia (R00220, EC 4.3.1.17, 4.3.1.19). Catalysed by L-serine/L-threonine ammonia-lyase: Sds (100718435), Sdsl (100718716).
* L-Serine <=> O-Phospho-L-serine. O-Phospho-L-serine + H2O <=> L-Serine + Orthophosphate (R00582, EC 3.1.3.3). Catalysed by phosphoserine phosphatase: Psph (100719583).
* O-Phospho-L-serine <=> 3-Phosphonooxypyruvate. O-Phospho-L-serine + 2-Oxoglutarate <=> 3-Phosphonooxypyruvate + L-Glutamate (R04173, EC 2.6.1.52). Catalysed by phosphoserine aminotransferase: Psat1 (100731576).
* L-Serine <=> L-Cysteine. L-Serine + Hydrogen sulfide <=> L-Cysteine + H2O (R00891, EC 4.2.1.22). Catalysed by cystathionine beta-synthase: Cbs (100734876).
* L-Serine <=> L-Cystathionine. L-Serine + L-Homocysteine <=> L-Cystathionine + H2O (R01290, EC 4.2.1.22). Catalysed by cystathionine beta-synthase: Cbs.
* L-Cystathionine <=> L-Cysteine. L-Cystathionine + H2O <=> L-Cysteine + Ammonia + 2-Oxobutanoate (R01001, EC 4.4.1.1). Catalysed by cystathionine gamma-lyase: Cth (100720299).
* L-Cystathionine <=> L-Homocysteine. L-Cystathionine + H2O <=> L-Homocysteine + Ammonia + Pyruvate (R01286, EC 4.4.1.13). Catalysed by kynurenine---oxoglutarate transaminase / cysteine-S-conjugate beta-lyase / glutamine---phenylpyruvate transaminase: Kyat1 (100713469), Kyat3 (100724524).
* L-Homocysteine <=> L-Methionine. 5-Methyltetrahydrofolate + L-Homocysteine <=> Tetrahydrofolate + L-Methionine (R00946, EC 2.1.1.13). Catalysed by 5-methyltetrahydrofolate--homocysteine methyltransferase: Mtr (100714133).
* 2-Oxo-5-methylthiopentanoic acid <=> Homomethionine. 2-Oxo-5-methylthiopentanoic acid + L-Amino acid <=> Homomethionine + 2-Oxo acid (R08622, EC 2.6.1.-). Catalysed by branched-chain amino acid aminotransferase: Bcat1, Bcat2.
* L-Homocysteine <=> L-Methionine. Betaine + L-Homocysteine <=> N,N-Dimethylglycine + L-Methionine (R02821, EC 2.1.1.5). Catalysed by betaine-homocysteine S-methyltransferase: Bhmt (100724631).
* L-Homocysteine <=> L-Methionine. S-Methyl-L-methionine + L-Homocysteine <=> 2 L-Methionine (R11063, EC 2.1.1.10). Catalysed by homocysteine S-methyltransferase: Bhmt2 (100718920).
* D-Glycerate <=> 2-Phospho-D-glycerate. D-Glycerate + ATP <=> 2-Phospho-D-glycerate + ADP (R08572, EC 2.7.1.165). Catalysed by glycerate 2-kinase: Glyctk (100715727).
* 2-Phospho-D-glycerate <=> Phosphoenolpyruvate. 2-Phospho-D-glycerate <=> Phosphoenolpyruvate + H2O (R00658, EC 4.2.1.11). Catalysed by enolase 1/2/3: Eno1 (100306968), Eno3 (100723905), Eno2 (100723977); enolase 4: Eno4 (100719933).
* 2-Phospho-D-glycerate <=> 3-Phospho-D-glycerate (R01518, EC 5.4.2.11). Catalysed by 2,3-bisphosphoglycerate-dependent phosphoglycerate mutase: Pgam1 (100718830), Pgam2 (100728679); bisphosphoglycerate/phosphoglycerate mutase: Bpgm (100722842).
* Ammonia <=> L-Glutamine. L-Glutamine + H2O <=> L-Glutamate + Ammonia (R00256, EC 3.5.1.2, 6.3.5.5). Catalysed by glutaminase: Gls2 (100718885), Gls (100724146); carbamoyl-phosphate synthase / aspartate carbamoyltransferase / dihydroorotase: Cad.
* L-Proline <=> (S)-1-Pyrroline-5-carboxylate. L-Proline + NAD+ <=> (S)-1-Pyrroline-5-carboxylate + NADH + H+ (R01248, EC 1.5.1.2). Catalysed by pyrroline-5-carboxylate reductase: Pycr2 (100712695), Pycr3 (100732634), Pycr1 (100735068).
* L-Proline <=> (S)-1-Pyrroline-5-carboxylate. L-Proline + NADP+ <=> (S)-1-Pyrroline-5-carboxylate + NADPH + H+ (R01251, EC 1.5.1.2). Catalysed by pyrroline-5-carboxylate reductase: Pycr2, Pycr3, Pycr1.
* L-Proline <=> (S)-1-Pyrroline-5-carboxylate. L-Proline + Quinone <=> (S)-1-Pyrroline-5-carboxylate + Hydroquinone (R01253, EC 1.5.5.2). Catalysed by proline dehydrogenase: Prodh (100732617).
* ATP + Glycerol <=> ADP + sn-Glycerol 3-phosphate (R00847, EC 2.7.1.30). Catalysed by glycerol kinase: Gk2 (100720745), Gk (100726168).
* ATP + Glycerone <=> ADP + Glycerone phosphate (R01011, EC 2.7.1.29). Catalysed by triose/dihydroxyacetone kinase / FAD-AMP lyase (cyclizing): Tkfc (100727199).
* ADP <=> ATP. ATP + H2O <=> ADP + Orthophosphate (R00086, EC 3.6.1.15, 3.6.1.5, 3.6.1.-). Catalysed by adenosinetriphosphatase: Entpd2 (100716835); apyrase: Entpd1 (100717436), Entpd8 (100727694), Entpd3 (100733912); nucleoside-triphosphatase: Ntpcr (100727971).
* ATP + 1-Acylglycerol <=> ADP + 1-Acyl-sn-glycerol 3-phosphate (R02757, EC 2.7.1.94). Catalysed by acylglycerol kinase: Agk (100733720).
* Links 1-Acylglycerol and Glycerol. 1-Acylglycerol + H2O <=> Glycerol + Fatty acid (R01351, EC 3.1.1.23). Catalysed by acylglycerol lipase: Mgll (100723216); abhydrolase domain-containing protein 16A: Abhd16a (100731667).
* Links Glycerol and D-Glyceraldehyde. Glycerol + NAD+ <=> D-Glyceraldehyde + NADH + H+ (R01036, EC 1.1.1.21). Catalysed by aldehyde reductase: Akr1b1 (100718017), 100723118, 100725498.
* Links D-Glyceraldehyde and D-Glycerate. D-Glyceraldehyde + NAD+ + H2O <=> D-Glycerate + NADH + H+ (R01752, EC 1.2.1.3). Catalysed by aldehyde dehydrogenase (NAD+): Aldh16a1, Aldh3a2, Aldh2, Aldh1b1; aldehyde dehydrogenase family 9 member A1: Aldh9a1; aldehyde dehydrogenase family 7 member A1: Aldh7a1.
* Links Glycerol and Triacylglycerol. Glycerol + Fatty acid <=> Triacylglycerol (R01350, EC 3.1.1.34). Catalysed by lipoprotein lipase: Lpl (100135570).
* Links Triacylglycerol and 1,2-Diacyl-sn-glycerol. Triacylglycerol + H2O <=> 1,2-Diacyl-sn-glycerol + Fatty acid (R02250, EC 3.1.1.3). Catalysed by bile salt-stimulated lipase: Cel (100724301); patatin-like phospholipase domain-containing protein 3: Pnpla3 (100723270); pancreatic triacylglycerol lipase: Pnlip (100135601); pancreatic lipase-related protein 1: Pnliprp1 (100721954); pancreatic lipase-related protein 2: Pnliprp2 (100301988); gastric triacylglycerol lipase: Lipf (100724215); patatin-like phospholipase domain-containing protein 2: Pnpla2 (100732516); hepatic triacylglycerol lipase: Lipc (100718726); endothelial lipase: Lipg (100716001).
* 1,2-Diacyl-sn-glycerol <=> Phosphatidate. Phosphatidate + H2O <=> 1,2-Diacyl-sn-glycerol + Orthophosphate (R02239, EC 3.1.3.4). Catalysed by phospholipid phosphatase: Plpp1 (100135603), Plpp3 (100713443), Plpp2 (100734582); phosphatidate phosphatase LPIN: Lpin2 (100716519), Lpin1 (100718634), Lpin3 (100733777); diacylglycerol diphosphate phosphatase / phosphatidate phosphatase: Plpp4 (100717891), Plpp5 (101788587).
* Phosphatidylserine <=> Phosphatidylethanolamine. Phosphatidylserine <=> Phosphatidylethanolamine + CO2 (R02055, EC 4.1.1.65). Catalysed by phosphatidylserine decarboxylase: Pisd (100729215).
* Phosphatidylethanolamine <=> Phosphatidate. Phosphatidylethanolamine + H2O <=> Ethanolamine + Phosphatidate (R02051, EC 3.1.4.4). Catalysed by phospholipase D1/2: Pld2 (100721224), Pld1 (100734216); phospholipase D3/4: Pld3 (100722306), Pld4 (100725266).
* Phosphatidate <=> CDP-diacylglycerol. CTP + Phosphatidate <=> Diphosphate + CDP-diacylglycerol (R01799, EC 2.7.7.41). Catalysed by phosphatidate cytidylyltransferase: Cds1 (100719319), Cds2 (100734378).
* Phosphatidylcholine <=> Phosphatidate. Phosphatidylcholine + H2O <=> Phosphatidate + Choline (R01310, EC 3.1.4.4). Catalysed by phospholipase D1/2: Pld2, Pld1; phospholipase D3/4: Pld3, Pld4.
* Phosphatidate <=> 1-Acyl-sn-glycerol 3-phosphate. Phosphatidate + CoA <=> 1-Acyl-sn-glycerol 3-phosphate + Acyl-CoA (R02241, EC 2.3.1.51). Catalysed by lysophosphatidate acyltransferase: Agpat1 (100713674), Agpat2 (100725130); lysocardiolipin and lysophospholipid acyltransferase: Lclat1 (100730097); lysophospholipid acyltransferase 1/2: Mboat2 (100724541), Mboat1 (100732376); lysophosphatidic acid acyltransferase / lysophosphatidylinositol acyltransferase: Agpat3 (100719295), Agpat4 (100732088); lysophosphatidiate acyltransferase: Agpat5 (100720934).
* 1,2-Diacyl-sn-glycerol <=> Phosphatidate. ATP + 1,2-Diacyl-sn-glycerol <=> ADP + Phosphatidate (R02240, EC 2.7.1.107). Catalysed by diacylglycerol kinase (ATP): Dgkk (100713423), Dgkb (100719783), Dgka (100721358), Dgki (100722467), Dgkg (100728276), Dgkq (100731359), Dgkd (100731863), Dgke (100733591), Dgkz (100735439), Dgkh (100736151).
* Links Triacylglycerol and 1,2-Diacyl-sn-glycerol. Triacylglycerol + CoA <=> 1,2-Diacyl-sn-glycerol + Acyl-CoA (R02251, EC 2.3.1.20). Catalysed by diacylglycerol O-acyltransferase 1: Dgat1 (100733854); diacylglycerol O-acyltransferase 2: Dgat2 (100718670).
* Phosphatidylcholine <=> (9Z,12Z,15Z)-Octadecatrienoic acid. Phosphatidylcholine + H2O <=> 1-Acyl-sn-glycero-3-phosphocholine + (9Z,12Z,15Z)-Octadecatrienoic acid (R07859, EC 3.1.1.4). Catalysed by secretory phospholipase A2: Pla2g2a (100135599), Pla2g12a (100713638), Pla2g12b (100716470), Pla2g2c (100727590), Pla2g2f (100727867), Pla2g2d (100728149), Pla2g5 (100728430), 100731109, Pla2g3 (100731689), Pla2g2e (100732208), Pla2g1b (100732984), Pla2g10 (100733072); phospholipase B1, membrane-associated: Plb1 (100135633); cytosolic phospholipase A2: Pla2g4a (100715719), Pla2g4e (100721732), Pla2g4d (100734841), Pla2g4f (100735123); calcium-independent phospholipase A2: Pla2g6 (100726758); HRAS-like suppressor 3: Plaat3 (100723254), 100731098.
* Phosphatidylcholine <=> (9Z,12Z,15Z)-Octadecatrienoic acid. Phosphatidylcholine + H2O <=> 2-Acyl-sn-glycero-3-phosphocholine + (9Z,12Z,15Z)-Octadecatrienoic acid (R07860, EC 3.1.1.32). Catalysed by HRAS-like suppressor 3: Plaat3, 100731098.
* Phosphatidylethanolamine <=> 1,2-Diacyl-sn-glycerol. Phosphatidylethanolamine + H2O <=> 1,2-Diacyl-sn-glycerol + Ethanolamine phosphate (R02052, EC 3.1.4.62). Catalysed by sphingomyelin synthase / ceramide phosphoethanolamine synthase / phosphatidylethanolamine phospholipase C: Sgms2 (100715504), Sgms1 (100730655); ceramide phosphoethanolamine synthase / phosphatidylethanolamine phospholipase C: Samd8 (100727511).
* Phosphatidylethanolamine <=> Phosphatidyl-N-methylethanolamine. S-Adenosyl-L-methionine + Phosphatidylethanolamine <=> S-Adenosyl-L-homocysteine + Phosphatidyl-N-methylethanolamine (R02056, EC 2.1.1.17). Catalysed by phosphatidylethanolamine/phosphatidyl-N-methylethanolamine N-methyltransferase: Pemt (100731090).
* Phosphatidyl-N-methylethanolamine <=> Phosphatidyl-N-dimethylethanolamine. S-Adenosyl-L-methionine + Phosphatidyl-N-methylethanolamine <=> S-Adenosyl-L-homocysteine + Phosphatidyl-N-dimethylethanolamine (R03424, EC 2.1.1.71). Catalysed by phosphatidylethanolamine/phosphatidyl-N-methylethanolamine N-methyltransferase: Pemt.
* Phosphatidyl-N-dimethylethanolamine <=> Phosphatidylcholine. S-Adenosyl-L-methionine + Phosphatidyl-N-dimethylethanolamine <=> S-Adenosyl-L-homocysteine + Phosphatidylcholine (R01320, EC 2.1.1.71). Catalysed by phosphatidylethanolamine/phosphatidyl-N-methylethanolamine N-methyltransferase: Pemt.
* Phosphatidylethanolamine <=> 1,2-Diacyl-sn-glycerol. CDP-ethanolamine + 1,2-Diacyl-sn-glycerol <=> CMP + Phosphatidylethanolamine (R02057, EC 2.7.8.1). Catalysed by ethanolaminephosphotransferase: Selenoi (100724114); choline/ethanolamine phosphotransferase: Cept1 (100736166).
* Phosphatidylserine <=> Phosphatidylethanolamine. Phosphatidylethanolamine + L-Serine <=> Phosphatidylserine + Ethanolamine (R07376, EC 2.7.8.29). Catalysed by phosphatidylserine synthase 2: Ptdss2 (100735593).
* ADP <=> ATP. ATP + NDP <=> ADP + Nucleoside triphosphate (R00331, EC 2.7.4.6). Catalysed by nucleoside-diphosphate kinase: Nme1 (100379567), Nme7 (100715313), Nme4 (100719085), Nme6 (100725952), Nme3 (100729023), 106027056; adenylate/nucleoside-diphosphate kinase: Ak9 (100730706).
* L-Ornithine <=> L-Glutamate 5-semialdehyde. L-Ornithine + 2-Oxoglutarate <=> L-Glutamate 5-semialdehyde + L-Glutamate (R00667, EC 2.6.1.13). Catalysed by ornithine--oxo-acid transaminase: Oat (100735523).
* L-Glutamate 5-semialdehyde <=> L-Glutamyl 5-phosphate. L-Glutamate 5-semialdehyde + Orthophosphate + NADP+ <=> L-Glutamyl 5-phosphate + NADPH + H+ (R03313, EC 1.2.1.41). Catalysed by delta-1-pyrroline-5-carboxylate synthetase: Aldh18a1.
* L-Ornithine <=> Putrescine. L-Ornithine <=> Putrescine + CO2 (R00670, EC 4.1.1.17). Catalysed by ornithine decarboxylase: Odc1 (100717513).
* N-Methylputrescine <=> 1-Methylpyrrolinium. N-Methylputrescine + Oxygen + H+ <=> 1-Methylpyrrolinium + Hydrogen peroxide + Ammonia (R04027, EC 1.4.3.21). Catalysed by primary-amine oxidase: 100720137, 100721976.
* S-Adenosylmethioninamine + Putrescine <=> Spermidine. S-Adenosylmethioninamine + Putrescine <=> 5'-Methylthioadenosine + Spermidine (R01920, EC 2.5.1.16). Catalysed by spermidine synthase: Srm (100725210).
* sn-Glycerol 3-phosphate <=> Glycerone phosphate. sn-Glycerol 3-phosphate + NAD+ <=> Glycerone phosphate + NADH + H+ (R00842, EC 1.1.1.8). Catalysed by glycerol-3-phosphate dehydrogenase (NAD+): Gpd1 (100720368), Gpd1l (100735157).
* sn-Glycerol 3-phosphate <=> Glycerone phosphate. sn-Glycerol 3-phosphate + FAD <=> Glycerone phosphate + FADH2 (R00848, EC 1.1.5.3). Catalysed by glycerol-3-phosphate dehydrogenase: Gpd2 (100721200).
* sn-Glycerol 3-phosphate <=> 1-Acyl-sn-glycerol 3-phosphate. sn-Glycerol 3-phosphate + Acyl-CoA <=> 1-Acyl-sn-glycerol 3-phosphate + CoA (R00851, EC 2.3.1.15). Catalysed by glycerol-3-phosphate O-acyltransferase 1/2: Gpam (100716192), Gpat2 (100730092); glycerol-3-phosphate O-acyltransferase 3/4: Gpat3 (100720788), Gpat4 (100721768).
* D-Ribulose 5-phosphate <=> D-Xylulose 5-phosphate (R01529, EC 5.1.3.1). Catalysed by ribulose-phosphate 3-epimerase: Rpe (100730209).
* 4-Hydroxy-3-polyprenylbenzoate <=> 3,4-Dihydroxy-5-polyprenylbenzoate. 4-Hydroxy-3-polyprenylbenzoate + 2 Reduced [2Fe-2S] ferredoxin + Oxygen + 2 H+ <=> 3,4-Dihydroxy-5-polyprenylbenzoate + 2 Oxidized [2Fe-2S] ferredoxin + H2O (R08770, EC 1.14.15.45). Catalysed by 4-hydroxy-3-polyprenylbenzoate 5-hydroxylase / 2-methoxy-6-polyprenylphenol 4-hydroxylase: Coq6 (100731940).
* 3,4-Dihydroxy-5-polyprenylbenzoate <=> 3-Methoxy-4-hydroxy-5-polyprenylbenzoate. 3,4-Dihydroxy-5-polyprenylbenzoate + S-Adenosyl-L-methionine <=> 3-Methoxy-4-hydroxy-5-polyprenylbenzoate + S-Adenosyl-L-homocysteine (R08771, EC 2.1.1.114). Catalysed by polyprenyldihydroxybenzoate methyltransferase / 3-demethylubiquinol 3-O-methyltransferase: Coq3 (100724558).
* 3-Methoxy-4-hydroxy-5-polyprenylbenzoate <=> 2-Polyprenyl-6-methoxyphenol. 3-Methoxy-4-hydroxy-5-polyprenylbenzoate <=> 2-Polyprenyl-6-methoxyphenol + CO2 (R08772, EC 4.1.1.130). Catalysed by 4-hydroxy-3-methoxy-5-polyprenylbenzoate decarboxylase: Coq4 (100716264).
* 2-Polyprenyl-6-methoxyphenol <=> 2-Polyprenyl-6-methoxy-1,4-benzoquinone. 2-Polyprenyl-6-methoxyphenol + Oxygen <=> 2-Polyprenyl-6-methoxy-1,4-benzoquinone + H2O (R08773, EC 1.14.13.-). Catalysed by 4-hydroxy-3-polyprenylbenzoate 5-hydroxylase / 2-methoxy-6-polyprenylphenol 4-hydroxylase: Coq6.
* 2-Polyprenyl-6-methoxy-1,4-benzoquinone <=> 2-Polyprenyl-3-methyl-6-methoxy-1,4-benzoquinone. 2-Polyprenyl-6-methoxy-1,4-benzoquinone + S-Adenosyl-L-methionine <=> 2-Polyprenyl-3-methyl-6-methoxy-1,4-benzoquinone + S-Adenosyl-L-homocysteine (R08774). Catalysed by 2-methoxy-6-polyprenyl-1,4-benzoquinol methylase: Coq5.
* 2-Polyprenyl-3-methyl-6-methoxy-1,4-benzoquinone <=> 2-Polyprenyl-3-methyl-5-hydroxy-6-methoxy-1,4-benzoquinone. 2-Polyprenyl-3-methyl-6-methoxy-1,4-benzoquinone + Reduced acceptor + Oxygen <=> 2-Polyprenyl-3-methyl-5-hydroxy-6-methoxy-1,4-benzoquinone + Acceptor + H2O (R08775, EC 1.14.13.-). Catalysed by 3-demethoxyubiquinol 3-hydroxylase: Coq7.
* 2-Polyprenyl-3-methyl-5-hydroxy-6-methoxy-1,4-benzoquinone <=> Ubiquinone. 2-Polyprenyl-3-methyl-5-hydroxy-6-methoxy-1,4-benzoquinone + S-Adenosyl-L-methionine <=> Ubiquinone + S-Adenosyl-L-homocysteine (R08781, EC 2.1.1.64). Catalysed by polyprenyldihydroxybenzoate methyltransferase / 3-demethylubiquinol 3-O-methyltransferase: Coq3.
* 2-Polyprenyl-3-methyl-6-methoxy-1,4-benzoquinone <=> 2-Polyprenyl-3-methyl-5-hydroxy-6-methoxy-1,4-benzoquinone. 2-Polyprenyl-3-methyl-6-methoxy-1,4-benzoquinone + NADH + Oxygen <=> 2-Polyprenyl-3-methyl-5-hydroxy-6-methoxy-1,4-benzoquinone + NAD+ + H2O (R13408, EC 1.14.13.253). Catalysed by 3-demethoxyubiquinone 3-hydroxylase (NADH): Coq7.
* D-Fructose 6-phosphate <=> D-Fructose 1,6-bisphosphate. ATP + D-Fructose 6-phosphate <=> ADP + D-Fructose 1,6-bisphosphate (R00756, EC 2.7.1.11). Catalysed by 6-phosphofructokinase 1: Pfkl (100720033), Pfkp (100722738), Pfkm (100733625).
* D-Fructose 1,6-bisphosphate <=> Glycerone phosphate + D-Glyceraldehyde 3-phosphate (R01068, EC 4.1.2.13). Catalysed by fructose-bisphosphate aldolase, class I: Aldob (100720708), Aldoc (100725840), Aldoa (100730400).
* D-Glyceraldehyde 3-phosphate <=> Glycerone phosphate (R01015, EC 5.3.1.1). Catalysed by triosephosphate isomerase (TIM): Tpi1 (100724719).
* D-Glyceraldehyde 3-phosphate <=> 3-Phospho-D-glyceroyl phosphate. D-Glyceraldehyde 3-phosphate + Orthophosphate + NAD+ <=> 3-Phospho-D-glyceroyl phosphate + NADH + H+ (R01061, EC 1.2.1.12). Catalysed by glyceraldehyde 3-phosphate dehydrogenase (phosphorylating): Gapdh (100135525); glyceraldehyde-3-phosphate dehydrogenase (phosphorylating), spermatogenic: Gapdhs (100723162).
* D-Glyceraldehyde 3-phosphate + D-Fructose 6-phosphate <=> D-Erythrose 4-phosphate + D-Xylulose 5-phosphate. D-Fructose 6-phosphate + D-Glyceraldehyde 3-phosphate <=> D-Erythrose 4-phosphate + D-Xylulose 5-phosphate (R01067, EC 2.2.1.1). Catalysed by transketolase: Tktl2 (100722949), Tktl1 (100725793), Tkt (100726085).
* D-Glyceraldehyde 3-phosphate + Sedoheptulose 7-phosphate <=> D-Xylulose 5-phosphate + D-Ribose 5-phosphate. Sedoheptulose 7-phosphate + D-Glyceraldehyde 3-phosphate <=> D-Ribose 5-phosphate + D-Xylulose 5-phosphate (R01641, EC 2.2.1.1). Catalysed by transketolase: Tktl2, Tktl1, Tkt.
* D-Ribose 5-phosphate <=> 5-Phospho-alpha-D-ribose 1-diphosphate. ATP + D-Ribose 5-phosphate <=> AMP + 5-Phospho-alpha-D-ribose 1-diphosphate (R01049, EC 2.7.6.1). Catalysed by ribose-phosphate pyrophosphokinase: Prps2 (100713609), Prps1 (100725562), Prps1l1 (100735923).
* D-Ribose 5-phosphate <=> D-Ribulose 5-phosphate (R01056, EC 5.3.1.6). Catalysed by ribose 5-phosphate isomerase A: Rpia (100725568).
* D-Glyceraldehyde 3-phosphate + Sedoheptulose 7-phosphate <=> D-Erythrose 4-phosphate + D-Fructose 6-phosphate. Sedoheptulose 7-phosphate + D-Glyceraldehyde 3-phosphate <=> D-Erythrose 4-phosphate + D-Fructose 6-phosphate (R08575, EC 2.2.1.2). Catalysed by transaldolase: Taldo1 (100718064).
* D-Fructose 6-phosphate <=> D-Fructose 1,6-bisphosphate. D-Fructose 1,6-bisphosphate + H2O <=> D-Fructose 6-phosphate + Orthophosphate (R00762, EC 3.1.3.11). Catalysed by fructose-1,6-bisphosphatase I: Fbp1 (100731650), Fbp2 (100732473).
* L-2-Aminoadipate <=> 2-Oxoadipate. L-2-Aminoadipate + 2-Oxoglutarate <=> 2-Oxoadipate + L-Glutamate (R01939, EC 2.6.1.39). Catalysed by kynurenine/2-aminoadipate aminotransferase: Aadat (100727941).
* 2-Oxoadipate <=> Glutaryl-CoA. 2-Oxoadipate + CoA + NAD+ <=> Glutaryl-CoA + CO2 + NADH + H+ (R01933, EC 1.2.1.-). Catalysed by dihydrolipoyl dehydrogenase: Dld; 2-oxoglutarate dehydrogenase E2 component (dihydrolipoamide succinyltransferase): Dlst; 2-oxoadipate dehydrogenase E1 component: Dhtkd1 (100725295).
* Glutaryl-CoA <=> Crotonoyl-CoA. Glutaryl-CoA + Electron-transferring flavoprotein <=> Crotonoyl-CoA + Reduced electron-transferring flavoprotein + CO2 (R02488, EC 1.3.8.6). Catalysed by glutaryl-CoA dehydrogenase: Gcdh (100714939).

Name of this pathway: Biosynthesis of secondary metabolites - Cavia porcellus (domestic guinea pig)
KEGG pathway cpoc01110
